Path2Models BMID000000142790: Propanoate metabolism
Organism: Enterococcus faecium NRRL B-2354
6 reactions and 10 genes.
The model assigns no subsystems; reactions are grouped by the KEGG pathway of their KEGG reaction, so a group may be only a fragment of its pathway. Arrows are two-way because the pipeline did not curate directions.

reaction | equation | compartment | EC | gene rule | PMID
glycerone-phosphate phosphate-lyase (methylglyoxal-forming) | methylglyoxal + phosphate <-> glycerone phosphate | intracellular | 4.2.3.3 | M7W_2274 | -
Propane-1,2-diol:NAD+ oxidoreductase | H(+) + NADH(2-) + (S)-lactaldehyde <-> propane-1,2-diol + NAD(+) | intracellular | 1.1.1.77 | M7W_438 | -
2-Hydroxybutyrate:NAD+ oxidoreductase | H(+) + NADH(2-) + 2-oxobutanoate <-> 2-hydroxybutyrate + NAD(+) | intracellular | 1.1.1.27 | M7W_1881 or M7W_2564 | -
Acetyl-CoA:carbon-dioxide ligase (ADP-forming) | H(+) + malonyl-CoA(5-) + ADP + phosphate <-> acetyl-CoA(4-) + ATP + bicarbonate | intracellular | 6.4.1.2 | M7W_1449 or M7W_1451 or M7W_1452 or M7W_1453 | -
ATP:propanoate phosphotransferase | ATP + propionate <-> propanoyl phosphate + ADP | intracellular | 2.7.2.1, 2.7.2.15 | M7W_2470 | -
propanoyl-CoA:phosphate propanoyltransferase | CoA + propanoyl phosphate <-> propionyl-CoA(4-) + phosphate | intracellular | 2.3.1.8, 2.3.1.n10 | M7W_840 | -

Genes: M7W_2274, M7W_438, M7W_1449, M7W_1451, M7W_1452, M7W_1453, M7W_840, M7W_2470, M7W_1881, M7W_2564